One subsystem of AGORA2 Salmonella enterica subsp enterica serovar Montevideo str CT 02035278, a genome-scale metabolic model of Salmonella enterica subsp enterica serovar Montevideo str CT 02035278, version 2.01: 5 reactions and 5 genes.

- L-Carnitinyl-CoA <-> crotonobetainyl-CoA + H2O in the cytosol. Carnityl-CoA dehydratse (EC 4.2.1.149), encoded by SEEM5278_RS28895.
- 2,3-Dihydroxybenzoate + ATP + H+ -> (2,3-Dihydroxybenzoyl)adenylate + Diphosphate in the cytosol. 2,3-dihydroxybenzoate adenylate synthase (EC 2.7.7.58), encoded by SEEM5278_RS27060.
- NADP+ + Protein dithiol <-> H+ + NADPH + Protein disulfide in the cytosol. NADPH protein-disulfide oxidoreductase, encoded by SEEM5278_RS44980.
- Ubiquinone-8 + Tricarballylate -> cis-Aconitate + Ubiquinol-8 in the cytosol. Tricarballylate oxidase, encoded by unknown gene and SEEM5278_RS33825.
- H2O + Peptide-L-methionine + Oxidized thioredoxin <-> Peptide-L-methionine (R)-S-oxide + Reduced thioredoxin in the cytosol. Peptide-methionine thioredoxin-disulfide S-oxidoreductase, encoded by SEEM5278_RS25760.

Subsystem: Others